Transport in an organism or community that the file does not name (part 86 of 102)
Subsystem of modelKMX_Amylase (edkerk/pcSecYeastSpecies), a genome-scale metabolic model of an organism or community that the file does not name. It holds 21476 reactions and 269 genes.
The model file names no subsystems; reactions are grouped by the subsystem or pathway that their identifiers have in BiGG, VMH, KEGG or MetaCyc, so a group may be only a fragment of its pathway.

- H+ [extracellular] + nitric oxide [cytoplasm] => H+ [cytoplasm] + nitric oxide [extracellular]. antiport: H+ vs nitric oxide [e]<=>[c], encoded by KLMA_30001.
- H+ [cytoplasm] + nitric oxide [extracellular] => H+ [extracellular] + nitric oxide [cytoplasm]. antiport: H+ vs nitric oxide [e]<=>[c], encoded by KLMA_50001.
- H+ [extracellular] + nitric oxide [cytoplasm] => H+ [cytoplasm] + nitric oxide [extracellular]. antiport: H+ vs nitric oxide [e]<=>[c], encoded by KLMA_50001.
- H+ [cytoplasm] + nitric oxide [extracellular] => H+ [extracellular] + nitric oxide [cytoplasm]. antiport: H+ vs nitric oxide [e]<=>[c], encoded by KLMA_50327.
- H+ [extracellular] + nitric oxide [cytoplasm] => H+ [cytoplasm] + nitric oxide [extracellular]. antiport: H+ vs nitric oxide [e]<=>[c], encoded by KLMA_50327.
- H+ [cytoplasm] + nitric oxide [extracellular] => H+ [extracellular] + nitric oxide [cytoplasm]. antiport: H+ vs nitric oxide [e]<=>[c], encoded by KLMA_60558.
- H+ [extracellular] + nitric oxide [cytoplasm] => H+ [cytoplasm] + nitric oxide [extracellular]. antiport: H+ vs nitric oxide [e]<=>[c], encoded by KLMA_60558.
- H+ [cytoplasm] + nitric oxide [extracellular] => H+ [extracellular] + nitric oxide [cytoplasm]. antiport: H+ vs nitric oxide [e]<=>[c], encoded by KLMA_70001.
- H+ [extracellular] + nitric oxide [cytoplasm] => H+ [cytoplasm] + nitric oxide [extracellular]. antiport: H+ vs nitric oxide [e]<=>[c], encoded by KLMA_70001.
- H+ [cytoplasm] + nitric oxide [extracellular] => H+ [extracellular] + nitric oxide [cytoplasm]. antiport: H+ vs nitric oxide [e]<=>[c], encoded by KLMA_50233.
- H+ [extracellular] + nitric oxide [cytoplasm] => H+ [cytoplasm] + nitric oxide [extracellular]. antiport: H+ vs nitric oxide [e]<=>[c], encoded by KLMA_50233.
- H+ [cytoplasm] + nitric oxide [extracellular] => H+ [extracellular] + nitric oxide [cytoplasm]. antiport: H+ vs nitric oxide [e]<=>[c], encoded by KLMA_30276.
- H+ [extracellular] + nitric oxide [cytoplasm] => H+ [cytoplasm] + nitric oxide [extracellular]. antiport: H+ vs nitric oxide [e]<=>[c], encoded by KLMA_30276.
- H+ [cytoplasm] + nitric oxide [extracellular] => H+ [extracellular] + nitric oxide [cytoplasm]. antiport: H+ vs nitric oxide [e]<=>[c], encoded by KLMA_40096.
- H+ [extracellular] + nitric oxide [cytoplasm] => H+ [cytoplasm] + nitric oxide [extracellular]. antiport: H+ vs nitric oxide [e]<=>[c], encoded by KLMA_40096.
- H+ [cytoplasm] + nitric oxide [extracellular] => H+ [extracellular] + nitric oxide [cytoplasm]. antiport: H+ vs nitric oxide [e]<=>[c], encoded by KLMA_20544.
- H+ [extracellular] + nitric oxide [cytoplasm] => H+ [cytoplasm] + nitric oxide [extracellular]. antiport: H+ vs nitric oxide [e]<=>[c], encoded by KLMA_20544.
- H+ [cytoplasm] + nitric oxide [extracellular] => H+ [extracellular] + nitric oxide [cytoplasm]. antiport: H+ vs nitric oxide [e]<=>[c], encoded by KLMA_20151.
- H+ [extracellular] + nitric oxide [cytoplasm] => H+ [cytoplasm] + nitric oxide [extracellular]. antiport: H+ vs nitric oxide [e]<=>[c], encoded by KLMA_20151.
- H+ [cytoplasm] + nitric oxide [extracellular] => H+ [extracellular] + nitric oxide [cytoplasm]. antiport: H+ vs nitric oxide [e]<=>[c], encoded by KLMA_80174.
- H+ [extracellular] + nitric oxide [cytoplasm] => H+ [cytoplasm] + nitric oxide [extracellular]. antiport: H+ vs nitric oxide [e]<=>[c], encoded by KLMA_80174.
- H+ [cytoplasm] + nitric oxide [extracellular] => H+ [extracellular] + nitric oxide [cytoplasm]. antiport: H+ vs nitric oxide [e]<=>[c], encoded by KLMA_40084.
- H+ [extracellular] + nitric oxide [cytoplasm] => H+ [cytoplasm] + nitric oxide [extracellular]. antiport: H+ vs nitric oxide [e]<=>[c], encoded by KLMA_40084.
- H+ [cytoplasm] + nitric oxide [extracellular] => H+ [extracellular] + nitric oxide [cytoplasm]. antiport: H+ vs nitric oxide [e]<=>[c], encoded by KLMA_50139.
- H+ [extracellular] + nitric oxide [cytoplasm] => H+ [cytoplasm] + nitric oxide [extracellular]. antiport: H+ vs nitric oxide [e]<=>[c], encoded by KLMA_50139.
- H+ [cytoplasm] + nitric oxide [extracellular] => H+ [extracellular] + nitric oxide [cytoplasm]. antiport: H+ vs nitric oxide [e]<=>[c], encoded by KLMA_10519.
- H+ [extracellular] + nitric oxide [cytoplasm] => H+ [cytoplasm] + nitric oxide [extracellular]. antiport: H+ vs nitric oxide [e]<=>[c], encoded by KLMA_10519.
- H+ [cytoplasm] + nitric oxide [extracellular] => H+ [extracellular] + nitric oxide [cytoplasm]. antiport: H+ vs nitric oxide [e]<=>[c], encoded by KLMA_10008.
- H+ [extracellular] + nitric oxide [cytoplasm] => H+ [cytoplasm] + nitric oxide [extracellular]. antiport: H+ vs nitric oxide [e]<=>[c], encoded by KLMA_10008.
- H+ [cytoplasm] + nitric oxide [extracellular] => H+ [extracellular] + nitric oxide [cytoplasm]. antiport: H+ vs nitric oxide [e]<=>[c], encoded by KLMA_10010.
- H+ [extracellular] + nitric oxide [cytoplasm] => H+ [cytoplasm] + nitric oxide [extracellular]. antiport: H+ vs nitric oxide [e]<=>[c], encoded by KLMA_10010.
- H+ [cytoplasm] + nitric oxide [extracellular] => H+ [extracellular] + nitric oxide [cytoplasm]. antiport: H+ vs nitric oxide [e]<=>[c], encoded by KLMA_40087.
- H+ [extracellular] + nitric oxide [cytoplasm] => H+ [cytoplasm] + nitric oxide [extracellular]. antiport: H+ vs nitric oxide [e]<=>[c], encoded by KLMA_40087.
- H+ [cytoplasm] + nitric oxide [extracellular] => H+ [extracellular] + nitric oxide [cytoplasm]. antiport: H+ vs nitric oxide [e]<=>[c], encoded by KLMA_10789.
- H+ [extracellular] + nitric oxide [cytoplasm] => H+ [cytoplasm] + nitric oxide [extracellular]. antiport: H+ vs nitric oxide [e]<=>[c], encoded by KLMA_10789.
- H+ [cytoplasm] + nitric oxide [extracellular] => H+ [extracellular] + nitric oxide [cytoplasm]. antiport: H+ vs nitric oxide [e]<=>[c], encoded by KLMA_40627.
- H+ [extracellular] + nitric oxide [cytoplasm] => H+ [cytoplasm] + nitric oxide [extracellular]. antiport: H+ vs nitric oxide [e]<=>[c], encoded by KLMA_40627.
- H+ [cytoplasm] + nitric oxide [extracellular] => H+ [extracellular] + nitric oxide [cytoplasm]. antiport: H+ vs nitric oxide [e]<=>[c], encoded by KLMA_80071.
- H+ [extracellular] + nitric oxide [cytoplasm] => H+ [cytoplasm] + nitric oxide [extracellular]. antiport: H+ vs nitric oxide [e]<=>[c], encoded by KLMA_80071.
- H+ [cytoplasm] + nitric oxide [extracellular] => H+ [extracellular] + nitric oxide [cytoplasm]. antiport: H+ vs nitric oxide [e]<=>[c], encoded by KLMA_10009.
- H+ [extracellular] + nitric oxide [cytoplasm] => H+ [cytoplasm] + nitric oxide [extracellular]. antiport: H+ vs nitric oxide [e]<=>[c], encoded by KLMA_10009.
- nitric oxide [cytoplasm] => nitric oxide [extracellular]. diffusion: nitric oxide [c]=>[e], encoded by KLMA_40152.
- nitric oxide [cytoplasm] => nitric oxide [extracellular]. diffusion: nitric oxide [c]=>[e], encoded by KLMA_10689.
- nitric oxide [cytoplasm] => nitric oxide [extracellular]. diffusion: nitric oxide [c]=>[e], encoded by KLMA_50112.
- nitric oxide [cytoplasm] => nitric oxide [extracellular]. diffusion: nitric oxide [c]=>[e], encoded by KLMA_70218.
- nitric oxide [cytoplasm] => nitric oxide [extracellular]. diffusion: nitric oxide [c]=>[e], encoded by KLMA_10527.
- nitric oxide [cytoplasm] => nitric oxide [extracellular]. diffusion: nitric oxide [c]=>[e], encoded by KLMA_80235.
- ATP [cytoplasm] + H2O [cytoplasm] + palmitate [cytoplasm] => H+ [cytoplasm] + ADP [cytoplasm] + phosphate [cytoplasm] + palmitate [extracellular]. active diffusion: palmitate [c]=>[e], encoded by KLMA_20644.
- ATP [cytoplasm] + H2O [cytoplasm] + palmitate [extracellular] => H+ [cytoplasm] + ADP [cytoplasm] + phosphate [cytoplasm] + palmitate [cytoplasm]. active diffusion: palmitate [m]=>[c], encoded by KLMA_20193.
- ATP [cytoplasm] + H2O [cytoplasm] + palmitate [cytoplasm] => H+ [cytoplasm] + ADP [cytoplasm] + phosphate [cytoplasm] + palmitate [extracellular]. active diffusion: palmitate [c]=>[e], encoded by KLMA_50118.
- ATP [cytoplasm] + H2O [cytoplasm] + palmitate [cytoplasm] => H+ [cytoplasm] + ADP [cytoplasm] + phosphate [cytoplasm] + palmitate [extracellular]. active diffusion: palmitate [c]=>[e], encoded by KLMA_70191.
- ATP [cytoplasm] + H2O [cytoplasm] + palmitate [cytoplasm] => H+ [cytoplasm] + ADP [cytoplasm] + phosphate [cytoplasm] + palmitate [extracellular]. active diffusion: palmitate [c]=>[e], encoded by KLMA_10710.
- ATP [cytoplasm] + H2O [cytoplasm] + palmitate [cytoplasm] => H+ [cytoplasm] + ADP [cytoplasm] + phosphate [cytoplasm] + palmitate [extracellular]. active diffusion: palmitate [c]=>[e], encoded by KLMA_50290.
- H2O [mitochondrion] + ATP [mitochondrion] + palmitate [cytoplasm] => H+ [mitochondrion] + ADP [mitochondrion] + phosphate [mitochondrion] + palmitate [mitochondrion]. active diffusion: palmitate [c]=>[m], encoded by KLMA_10257.
- H2O [mitochondrion] + ATP [mitochondrion] + palmitate [mitochondrion] => H+ [mitochondrion] + ADP [mitochondrion] + phosphate [mitochondrion] + palmitate [cytoplasm]. active diffusion: palmitate [m]=>[c], encoded by KLMA_80322.
- H2O [mitochondrion] + ATP [mitochondrion] + palmitate [cytoplasm] => H+ [mitochondrion] + ADP [mitochondrion] + phosphate [mitochondrion] + palmitate [mitochondrion]. active diffusion: palmitate [c]=>[m], encoded by KLMA_70251.
- H2O [mitochondrion] + ATP [mitochondrion] + palmitate [mitochondrion] => H+ [mitochondrion] + ADP [mitochondrion] + phosphate [mitochondrion] + palmitate [cytoplasm]. active diffusion: palmitate [m]=>[c], encoded by KLMA_10811.
- H2O [mitochondrion] + ATP [mitochondrion] + palmitate [cytoplasm] => H+ [mitochondrion] + ADP [mitochondrion] + phosphate [mitochondrion] + palmitate [mitochondrion]. active diffusion: palmitate [c]=>[m], encoded by KLMA_40573.
- H2O [mitochondrion] + ATP [mitochondrion] + palmitate [mitochondrion] => H+ [mitochondrion] + ADP [mitochondrion] + phosphate [mitochondrion] + palmitate [cytoplasm]. active diffusion: palmitate [m]=>[c], encoded by KLMA_20093.
- palmitate [cytoplasm] => palmitate [mitochondrion]. diffusion: palmitate [c]=>[m], encoded by KLMA_60104.
- H2O [mitochondrion] + ATP [mitochondrion] + palmitate [mitochondrion] => H+ [mitochondrion] + ADP [mitochondrion] + phosphate [mitochondrion] + palmitate [cytoplasm]. active diffusion: palmitate [m]=>[c], encoded by KLMA_50087.
- palmitate [cytoplasm] => palmitate [mitochondrion]. diffusion: palmitate [m]<=>[c], encoded by KLMA_50482.
- H2O [mitochondrion] + ATP [mitochondrion] + palmitate [mitochondrion] => H+ [mitochondrion] + ADP [mitochondrion] + phosphate [mitochondrion] + palmitate [cytoplasm]. active diffusion: palmitate [m]=>[c], encoded by KLMA_10353.
- H2O [mitochondrion] + ATP [mitochondrion] + palmitate [mitochondrion] => H+ [mitochondrion] + ADP [mitochondrion] + phosphate [mitochondrion] + palmitate [cytoplasm]. active diffusion: palmitate [m]=>[c], encoded by KLMA_60294.
- H2O [mitochondrion] + ATP [mitochondrion] + palmitate [mitochondrion] => H+ [mitochondrion] + ADP [mitochondrion] + phosphate [mitochondrion] + palmitate [cytoplasm]. active diffusion: palmitate [m]=>[c], encoded by KLMA_50195.
- H2O [mitochondrion] + ATP [mitochondrion] + palmitate [mitochondrion] => H+ [mitochondrion] + ADP [mitochondrion] + phosphate [mitochondrion] + palmitate [cytoplasm]. active diffusion: palmitate [m]=>[c], encoded by KLMA_20731.
- H2O [mitochondrion] + ATP [mitochondrion] + palmitate [mitochondrion] => H+ [mitochondrion] + ADP [mitochondrion] + phosphate [mitochondrion] + palmitate [cytoplasm]. active diffusion: palmitate [m]=>[c], encoded by KLMA_70202.
- H2O [mitochondrion] + ATP [mitochondrion] + palmitate [mitochondrion] => H+ [mitochondrion] + ADP [mitochondrion] + phosphate [mitochondrion] + palmitate [cytoplasm]. active diffusion: palmitate [m]=>[c], encoded by KLMA_40309.
- H2O [mitochondrion] + ATP [mitochondrion] + palmitate [mitochondrion] => H+ [mitochondrion] + ADP [mitochondrion] + phosphate [mitochondrion] + palmitate [cytoplasm]. active diffusion: palmitate [m]=>[c], encoded by KLMA_40459.
- H2O [mitochondrion] + ATP [mitochondrion] + palmitate [mitochondrion] => H+ [mitochondrion] + ADP [mitochondrion] + phosphate [mitochondrion] + palmitate [cytoplasm]. active diffusion: palmitate [m]=>[c], encoded by KLMA_30456.
- H2O [mitochondrion] + ATP [mitochondrion] + palmitate [mitochondrion] => H+ [mitochondrion] + ADP [mitochondrion] + phosphate [mitochondrion] + palmitate [cytoplasm]. active diffusion: palmitate [m]=>[c], encoded by KLMA_40511.
- H2O [mitochondrion] + ATP [mitochondrion] + palmitate [mitochondrion] => H+ [mitochondrion] + ADP [mitochondrion] + phosphate [mitochondrion] + palmitate [cytoplasm]. active diffusion: palmitate [m]=>[c], encoded by KLMA_60198.
- H2O [mitochondrion] + ATP [mitochondrion] + palmitate [mitochondrion] => H+ [mitochondrion] + ADP [mitochondrion] + phosphate [mitochondrion] + palmitate [cytoplasm]. active diffusion: palmitate [m]=>[c], encoded by KLMA_70295.
- H2O [mitochondrion] + ATP [mitochondrion] + palmitate [mitochondrion] => H+ [mitochondrion] + ADP [mitochondrion] + phosphate [mitochondrion] + palmitate [cytoplasm]. active diffusion: palmitate [m]=>[c], encoded by KLMA_20626.
- H2O [mitochondrion] + ATP [mitochondrion] + palmitate [mitochondrion] => H+ [mitochondrion] + ADP [mitochondrion] + phosphate [mitochondrion] + palmitate [cytoplasm]. active diffusion: palmitate [m]=>[c], encoded by KLMA_80337.
- H2O [mitochondrion] + ATP [mitochondrion] + palmitate [mitochondrion] => H+ [mitochondrion] + ADP [mitochondrion] + phosphate [mitochondrion] + palmitate [cytoplasm]. active diffusion: palmitate [m]=>[c], encoded by KLMA_50550.
- H2O [mitochondrion] + ATP [mitochondrion] + palmitate [mitochondrion] => H+ [mitochondrion] + ADP [mitochondrion] + phosphate [mitochondrion] + palmitate [cytoplasm]. active diffusion: palmitate [m]=>[c], encoded by KLMA_20424.
- palmitate [mitochondrion] => palmitate [cytoplasm]. diffusion: palmitate [m]<=>[c], encoded by KLMA_50482.
- palmitate [mitochondrion] => palmitate [cytoplasm]. diffusion: palmitate [m]=>[c], encoded by KLMA_20433.
- ATP [cytoplasm] + H2O [cytoplasm] + succinate [cytoplasm] => H+ [cytoplasm] + ADP [cytoplasm] + phosphate [cytoplasm] + succinate [extracellular]. active diffusion: succinate [c]=>[e], encoded by KLMA_20471.
- ATP [cytoplasm] + H2O [cytoplasm] + succinate [extracellular] => H+ [cytoplasm] + ADP [cytoplasm] + phosphate [cytoplasm] + succinate [cytoplasm]. active diffusion: succinate [e]=>[c], encoded by KLMA_10655.
- ATP [cytoplasm] + H2O [cytoplasm] + succinate [cytoplasm] => H+ [cytoplasm] + ADP [cytoplasm] + phosphate [cytoplasm] + succinate [extracellular]. active diffusion: succinate [c]=>[e], encoded by KLMA_10655.
- ATP [cytoplasm] + H2O [cytoplasm] + succinate [extracellular] => H+ [cytoplasm] + ADP [cytoplasm] + phosphate [cytoplasm] + succinate [cytoplasm]. active diffusion: succinate [e]=>[c], encoded by KLMA_40244.
- ATP [cytoplasm] + H2O [cytoplasm] + succinate [cytoplasm] => H+ [cytoplasm] + ADP [cytoplasm] + phosphate [cytoplasm] + succinate [extracellular]. active diffusion: succinate [c]=>[e], encoded by KLMA_40244.
- ATP [cytoplasm] + H2O [cytoplasm] + succinate [extracellular] => H+ [cytoplasm] + ADP [cytoplasm] + phosphate [cytoplasm] + succinate [cytoplasm]. active diffusion: succinate [e]=>[c], encoded by KLMA_40245.
- ATP [cytoplasm] + H2O [cytoplasm] + succinate [cytoplasm] => H+ [cytoplasm] + ADP [cytoplasm] + phosphate [cytoplasm] + succinate [extracellular]. active diffusion: succinate [c]=>[e], encoded by KLMA_40245.
- ATP [cytoplasm] + H2O [cytoplasm] + succinate [extracellular] => H+ [cytoplasm] + ADP [cytoplasm] + phosphate [cytoplasm] + succinate [cytoplasm]. active diffusion: succinate [e]=>[c], encoded by KLMA_10653.
- ATP [cytoplasm] + H2O [cytoplasm] + succinate [cytoplasm] => H+ [cytoplasm] + ADP [cytoplasm] + phosphate [cytoplasm] + succinate [extracellular]. active diffusion: succinate [c]=>[e], encoded by KLMA_10653.
- (S)-malate [cytoplasm] + succinate [extracellular] => succinate [cytoplasm] + (S)-malate [extracellular]. symport: (S)-malate, succinate [e]<=>[c], encoded by KLMA_30093.
- fumarate [cytoplasm] + (S)-malate [extracellular] => (S)-malate [cytoplasm] + fumarate [extracellular]. symport: (S)-malate, fumarate [e]<=>[c], encoded by KLMA_30093.
- (S)-malate [cytoplasm] + fumarate [extracellular] => fumarate [cytoplasm] + (S)-malate [extracellular]. symport: (S)-malate, fumarate [e]<=>[c], encoded by KLMA_30093.
- fumarate [cytoplasm] + (S)-malate [extracellular] => (S)-malate [cytoplasm] + fumarate [extracellular]. symport: (S)-malate, fumarate [e]<=>[c], encoded by KLMA_20795.
- (S)-malate [cytoplasm] + fumarate [extracellular] => fumarate [cytoplasm] + (S)-malate [extracellular]. symport: (S)-malate, fumarate [e]<=>[c], encoded by KLMA_20795.
- oxaloacetate [cytoplasm] + (S)-malate [extracellular] => (S)-malate [cytoplasm] + oxaloacetate [extracellular]. symport: (S)-malate, oxaloacetate [e]<=>[c], encoded by KLMA_30093.
- (S)-malate [cytoplasm] + oxaloacetate [extracellular] => oxaloacetate [cytoplasm] + (S)-malate [extracellular]. symport: (S)-malate, oxaloacetate [e]<=>[c], encoded by KLMA_30093.
- oxaloacetate [cytoplasm] + (S)-malate [extracellular] => (S)-malate [cytoplasm] + oxaloacetate [extracellular]. symport: (S)-malate, oxaloacetate [e]<=>[c], encoded by KLMA_20795.
- (S)-malate [cytoplasm] + oxaloacetate [extracellular] => oxaloacetate [cytoplasm] + (S)-malate [extracellular]. symport: (S)-malate, oxaloacetate [e]<=>[c], encoded by KLMA_20795.
- succinate [cytoplasm] + (S)-malate [extracellular] => (S)-malate [cytoplasm] + succinate [extracellular]. symport: (S)-malate, succinate [e]<=>[c], encoded by KLMA_30093.
- (S)-malate [cytoplasm] + succinate [extracellular] => succinate [cytoplasm] + (S)-malate [extracellular]. symport: (S)-malate, succinate [e]<=>[c], encoded by KLMA_20795.
- succinate [cytoplasm] + (S)-malate [extracellular] => (S)-malate [cytoplasm] + succinate [extracellular]. symport: (S)-malate, succinate [e]<=>[c], encoded by KLMA_20795.
- (S)-malate [cytoplasm] + 2-oxoglutarate [extracellular] => 2-oxoglutarate [cytoplasm] + (S)-malate [extracellular]. antiport: (S)-malate vs 2-oxoglutarate [e]<=>[c], encoded by KLMA_70354.
- 2-oxoglutarate [cytoplasm] + (S)-malate [extracellular] => (S)-malate [cytoplasm] + 2-oxoglutarate [extracellular]. antiport: (S)-malate vs 2-oxoglutarate [e]<=>[c], encoded by KLMA_70354.
- (S)-malate [cytoplasm] + 2-oxoglutarate [extracellular] => 2-oxoglutarate [cytoplasm] + (S)-malate [extracellular]. antiport: (S)-malate vs 2-oxoglutarate [e]<=>[c], encoded by KLMA_60531.
- 2-oxoglutarate [cytoplasm] + (S)-malate [extracellular] => (S)-malate [cytoplasm] + 2-oxoglutarate [extracellular]. antiport: (S)-malate vs 2-oxoglutarate [e]<=>[c], encoded by KLMA_60531.
- (S)-malate [cytoplasm] + 2-oxoglutarate [extracellular] => 2-oxoglutarate [cytoplasm] + (S)-malate [extracellular]. antiport: (S)-malate vs 2-oxoglutarate [e]<=>[c], encoded by KLMA_30093.
- 2-oxoglutarate [cytoplasm] + (S)-malate [extracellular] => (S)-malate [cytoplasm] + 2-oxoglutarate [extracellular]. antiport: (S)-malate vs 2-oxoglutarate [e]<=>[c], encoded by KLMA_30093.
- (S)-malate [cytoplasm] + 2-oxoglutarate [extracellular] => 2-oxoglutarate [cytoplasm] + (S)-malate [extracellular]. antiport: (S)-malate vs 2-oxoglutarate [e]<=>[c], encoded by KLMA_20795.
- 2-oxoglutarate [cytoplasm] + (S)-malate [extracellular] => (S)-malate [cytoplasm] + 2-oxoglutarate [extracellular]. antiport: (S)-malate vs 2-oxoglutarate [e]<=>[c], encoded by KLMA_20795.
- (S)-malate [cytoplasm] + H+ [extracellular] + citrate [extracellular] => H+ [cytoplasm] + citrate [cytoplasm] + (S)-malate [extracellular]. antiport: (S)-malate vs citrate, H+ [e]<=>[c], encoded by KLMA_80068.
- H+ [cytoplasm] + citrate [cytoplasm] + (S)-malate [extracellular] => (S)-malate [cytoplasm] + H+ [extracellular] + citrate [extracellular]. antiport: (S)-malate vs citrate, H+ [e]<=>[c], encoded by KLMA_80068.
- (S)-malate [cytoplasm] + H+ [extracellular] + citrate [extracellular] => H+ [cytoplasm] + citrate [cytoplasm] + (S)-malate [extracellular]. antiport: (S)-malate vs citrate, H+ [e]<=>[c], encoded by KLMA_70354.
- H+ [cytoplasm] + citrate [cytoplasm] + (S)-malate [extracellular] => (S)-malate [cytoplasm] + H+ [extracellular] + citrate [extracellular]. antiport: (S)-malate vs citrate, H+ [e]<=>[c], encoded by KLMA_70354.
- (S)-malate [cytoplasm] + H+ [extracellular] + citrate [extracellular] => H+ [cytoplasm] + citrate [cytoplasm] + (S)-malate [extracellular]. antiport: (S)-malate vs citrate, H+ [e]<=>[c], encoded by KLMA_60531.
- H+ [cytoplasm] + citrate [cytoplasm] + (S)-malate [extracellular] => (S)-malate [cytoplasm] + H+ [extracellular] + citrate [extracellular]. antiport: (S)-malate vs citrate, H+ [e]<=>[c], encoded by KLMA_60531.
- (S)-malate [cytoplasm] + H+ [extracellular] + citrate [extracellular] => H+ [cytoplasm] + citrate [cytoplasm] + (S)-malate [extracellular]. antiport: (S)-malate vs citrate, H+ [e]<=>[c], encoded by KLMA_80106.
- H+ [cytoplasm] + citrate [cytoplasm] + (S)-malate [extracellular] => (S)-malate [cytoplasm] + H+ [extracellular] + citrate [extracellular]. antiport: (S)-malate vs citrate, H+ [e]<=>[c], encoded by KLMA_80106.
- (S)-malate [cytoplasm] + H+ [extracellular] + citrate [extracellular] => H+ [cytoplasm] + citrate [cytoplasm] + (S)-malate [extracellular]. antiport: (S)-malate vs citrate, H+ [e]<=>[c], encoded by KLMA_60041.
- H+ [cytoplasm] + citrate [cytoplasm] + (S)-malate [extracellular] => (S)-malate [cytoplasm] + H+ [extracellular] + citrate [extracellular]. antiport: (S)-malate vs citrate, H+ [e]<=>[c], encoded by KLMA_60041.
- (S)-malate [cytoplasm] + H+ [extracellular] + citrate [extracellular] => H+ [cytoplasm] + citrate [cytoplasm] + (S)-malate [extracellular]. antiport: (S)-malate vs citrate, H+ [e]<=>[c], encoded by KLMA_30093.
- H+ [cytoplasm] + citrate [cytoplasm] + (S)-malate [extracellular] => (S)-malate [cytoplasm] + H+ [extracellular] + citrate [extracellular]. antiport: (S)-malate vs citrate, H+ [e]<=>[c], encoded by KLMA_30093.
- (S)-malate [cytoplasm] + H+ [extracellular] + citrate [extracellular] => H+ [cytoplasm] + citrate [cytoplasm] + (S)-malate [extracellular]. antiport: (S)-malate vs citrate, H+ [e]<=>[c], encoded by KLMA_20795.
- H+ [cytoplasm] + citrate [cytoplasm] + (S)-malate [extracellular] => (S)-malate [cytoplasm] + H+ [extracellular] + citrate [extracellular]. antiport: (S)-malate vs citrate, H+ [e]<=>[c], encoded by KLMA_20795.
- (S)-malate [cytoplasm] + H+ [extracellular] + citrate [extracellular] => H+ [cytoplasm] + citrate [cytoplasm] + (S)-malate [extracellular]. antiport: (S)-malate vs citrate, H+ [e]<=>[c], encoded by KLMA_20485.
- H+ [cytoplasm] + citrate [cytoplasm] + (S)-malate [extracellular] => (S)-malate [cytoplasm] + H+ [extracellular] + citrate [extracellular]. antiport: (S)-malate vs citrate, H+ [e]<=>[c], encoded by KLMA_20485.
- (S)-malate [cytoplasm] + H+ [extracellular] + citrate [extracellular] => H+ [cytoplasm] + citrate [cytoplasm] + (S)-malate [extracellular]. antiport: (S)-malate vs citrate, H+ [e]<=>[c], encoded by KLMA_20592.
- H+ [cytoplasm] + citrate [cytoplasm] + (S)-malate [extracellular] => (S)-malate [cytoplasm] + H+ [extracellular] + citrate [extracellular]. antiport: (S)-malate vs citrate, H+ [e]<=>[c], encoded by KLMA_20592.
- (S)-malate [cytoplasm] + H+ [extracellular] + citrate [extracellular] => H+ [cytoplasm] + citrate [cytoplasm] + (S)-malate [extracellular]. antiport: (S)-malate vs citrate, H+ [e]<=>[c], encoded by KLMA_50433.
- H+ [cytoplasm] + citrate [cytoplasm] + (S)-malate [extracellular] => (S)-malate [cytoplasm] + H+ [extracellular] + citrate [extracellular]. antiport: (S)-malate vs citrate, H+ [e]<=>[c], encoded by KLMA_50433.
- (S)-malate [cytoplasm] + H+ [extracellular] => H+ [cytoplasm] + (S)-malate [extracellular]. antiport: (S)-malate vs H+ [e]<=>[c], encoded by KLMA_70354.
- H+ [cytoplasm] + (S)-malate [extracellular] => (S)-malate [cytoplasm] + H+ [extracellular]. antiport: (S)-malate vs H+ [e]<=>[c], encoded by KLMA_70354.
- (S)-malate [cytoplasm] + H+ [extracellular] => H+ [cytoplasm] + (S)-malate [extracellular]. antiport: (S)-malate vs H+ [e]<=>[c], encoded by KLMA_60531.
- H+ [cytoplasm] + (S)-malate [extracellular] => (S)-malate [cytoplasm] + H+ [extracellular]. antiport: (S)-malate vs H+ [e]<=>[c], encoded by KLMA_60531.
- (S)-malate [cytoplasm] + H+ [extracellular] => H+ [cytoplasm] + (S)-malate [extracellular]. antiport: (S)-malate vs H+ [e]<=>[c], encoded by KLMA_60041.
- H+ [cytoplasm] + (S)-malate [extracellular] => (S)-malate [cytoplasm] + H+ [extracellular]. antiport: (S)-malate vs H+ [e]<=>[c], encoded by KLMA_60041.
- (S)-malate [cytoplasm] + H+ [extracellular] => H+ [cytoplasm] + (S)-malate [extracellular]. antiport: (S)-malate vs H+ [e]<=>[c], encoded by KLMA_30093.
- H+ [cytoplasm] + (S)-malate [extracellular] => (S)-malate [cytoplasm] + H+ [extracellular]. antiport: (S)-malate vs H+ [e]<=>[c], encoded by KLMA_30093.
- (S)-malate [cytoplasm] + H+ [extracellular] => H+ [cytoplasm] + (S)-malate [extracellular]. antiport: (S)-malate vs H+ [e]<=>[c], encoded by KLMA_20795.
- H+ [cytoplasm] + (S)-malate [extracellular] => (S)-malate [cytoplasm] + H+ [extracellular]. antiport: (S)-malate vs H+ [e]<=>[c], encoded by KLMA_20795.
- (S)-malate [cytoplasm] + H+ [extracellular] => H+ [cytoplasm] + (S)-malate [extracellular]. antiport: (S)-malate vs H+ [e]<=>[c], encoded by KLMA_20485.
- H+ [cytoplasm] + (S)-malate [extracellular] => (S)-malate [cytoplasm] + H+ [extracellular]. antiport: (S)-malate vs H+ [e]<=>[c], encoded by KLMA_20485.
- (S)-malate [cytoplasm] + H+ [extracellular] => H+ [cytoplasm] + (S)-malate [extracellular]. antiport: (S)-malate vs H+ [e]<=>[c], encoded by KLMA_50433.
- H+ [cytoplasm] + (S)-malate [extracellular] => (S)-malate [cytoplasm] + H+ [extracellular]. antiport: (S)-malate vs H+ [e]<=>[c], encoded by KLMA_50433.
- (S)-malate [cytoplasm] + H+ [extracellular] => H+ [cytoplasm] + (S)-malate [extracellular]. antiport: (S)-malate vs H+ [e]<=>[c], encoded by KLMA_80068.
- H+ [cytoplasm] + (S)-malate [extracellular] => (S)-malate [cytoplasm] + H+ [extracellular]. antiport: (S)-malate vs H+ [e]<=>[c], encoded by KLMA_80068.
- (S)-malate [cytoplasm] + H+ [extracellular] + isocitrate [extracellular] => H+ [cytoplasm] + isocitrate [cytoplasm] + (S)-malate [extracellular]. antiport: (S)-malate vs isocitrate,H+ [e]<=>[c], encoded by KLMA_80068.
- H+ [cytoplasm] + isocitrate [cytoplasm] + (S)-malate [extracellular] => (S)-malate [cytoplasm] + H+ [extracellular] + isocitrate [extracellular]. antiport: (S)-malate vs isocitrate,H+ [e]<=>[c], encoded by KLMA_80068.
- (S)-malate [cytoplasm] + H+ [extracellular] + isocitrate [extracellular] => H+ [cytoplasm] + isocitrate [cytoplasm] + (S)-malate [extracellular]. antiport: (S)-malate vs isocitrate,H+ [e]<=>[c], encoded by KLMA_70354.
- H+ [cytoplasm] + isocitrate [cytoplasm] + (S)-malate [extracellular] => (S)-malate [cytoplasm] + H+ [extracellular] + isocitrate [extracellular]. antiport: (S)-malate vs isocitrate,H+ [e]<=>[c], encoded by KLMA_70354.
- (S)-malate [cytoplasm] + H+ [extracellular] + isocitrate [extracellular] => H+ [cytoplasm] + isocitrate [cytoplasm] + (S)-malate [extracellular]. antiport: (S)-malate vs isocitrate,H+ [e]<=>[c], encoded by KLMA_60531.
- H+ [cytoplasm] + isocitrate [cytoplasm] + (S)-malate [extracellular] => (S)-malate [cytoplasm] + H+ [extracellular] + isocitrate [extracellular]. antiport: (S)-malate vs isocitrate,H+ [e]<=>[c], encoded by KLMA_60531.
- (S)-malate [cytoplasm] + H+ [extracellular] + isocitrate [extracellular] => H+ [cytoplasm] + isocitrate [cytoplasm] + (S)-malate [extracellular]. antiport: (S)-malate vs isocitrate,H+ [e]<=>[c], encoded by KLMA_80106.
- H+ [cytoplasm] + isocitrate [cytoplasm] + (S)-malate [extracellular] => (S)-malate [cytoplasm] + H+ [extracellular] + isocitrate [extracellular]. antiport: (S)-malate vs isocitrate,H+ [e]<=>[c], encoded by KLMA_80106.
- (S)-malate [cytoplasm] + H+ [extracellular] + isocitrate [extracellular] => H+ [cytoplasm] + isocitrate [cytoplasm] + (S)-malate [extracellular]. antiport: (S)-malate vs isocitrate,H+ [e]<=>[c], encoded by KLMA_60041.
- H+ [cytoplasm] + isocitrate [cytoplasm] + (S)-malate [extracellular] => (S)-malate [cytoplasm] + H+ [extracellular] + isocitrate [extracellular]. antiport: (S)-malate vs isocitrate,H+ [e]<=>[c], encoded by KLMA_60041.
- (S)-malate [cytoplasm] + H+ [extracellular] + isocitrate [extracellular] => H+ [cytoplasm] + isocitrate [cytoplasm] + (S)-malate [extracellular]. antiport: (S)-malate vs isocitrate,H+ [e]<=>[c], encoded by KLMA_30093.
- H+ [cytoplasm] + isocitrate [cytoplasm] + (S)-malate [extracellular] => (S)-malate [cytoplasm] + H+ [extracellular] + isocitrate [extracellular]. antiport: (S)-malate vs isocitrate,H+ [e]<=>[c], encoded by KLMA_30093.
- (S)-malate [cytoplasm] + H+ [extracellular] + isocitrate [extracellular] => H+ [cytoplasm] + isocitrate [cytoplasm] + (S)-malate [extracellular]. antiport: (S)-malate vs isocitrate,H+ [e]<=>[c], encoded by KLMA_20795.
- H+ [cytoplasm] + isocitrate [cytoplasm] + (S)-malate [extracellular] => (S)-malate [cytoplasm] + H+ [extracellular] + isocitrate [extracellular]. antiport: (S)-malate vs isocitrate,H+ [e]<=>[c], encoded by KLMA_20795.
- (S)-malate [cytoplasm] + H+ [extracellular] + isocitrate [extracellular] => H+ [cytoplasm] + isocitrate [cytoplasm] + (S)-malate [extracellular]. antiport: (S)-malate vs isocitrate,H+ [e]<=>[c], encoded by KLMA_20485.
- H+ [cytoplasm] + isocitrate [cytoplasm] + (S)-malate [extracellular] => (S)-malate [cytoplasm] + H+ [extracellular] + isocitrate [extracellular]. antiport: (S)-malate vs isocitrate,H+ [e]<=>[c], encoded by KLMA_20485.
- (S)-malate [cytoplasm] + H+ [extracellular] + isocitrate [extracellular] => H+ [cytoplasm] + isocitrate [cytoplasm] + (S)-malate [extracellular]. antiport: (S)-malate vs isocitrate,H+ [e]<=>[c], encoded by KLMA_20592.
- H+ [cytoplasm] + isocitrate [cytoplasm] + (S)-malate [extracellular] => (S)-malate [cytoplasm] + H+ [extracellular] + isocitrate [extracellular]. antiport: (S)-malate vs isocitrate,H+ [e]<=>[c], encoded by KLMA_20592.
- (S)-malate [cytoplasm] + H+ [extracellular] + isocitrate [extracellular] => H+ [cytoplasm] + isocitrate [cytoplasm] + (S)-malate [extracellular]. antiport: (S)-malate vs isocitrate,H+ [e]<=>[c], encoded by KLMA_50433.
- H+ [cytoplasm] + isocitrate [cytoplasm] + (S)-malate [extracellular] => (S)-malate [cytoplasm] + H+ [extracellular] + isocitrate [extracellular]. antiport: (S)-malate vs isocitrate,H+ [e]<=>[c], encoded by KLMA_50433.
- (S)-malate [cytoplasm] + phosphate [extracellular] => phosphate [cytoplasm] + (S)-malate [extracellular]. antiport: (S)-malate vs phosphate [c]<=>[e], encoded by KLMA_60531.
- phosphate [cytoplasm] + (S)-malate [extracellular] => (S)-malate [cytoplasm] + phosphate [extracellular]. antiport: (S)-malate vs phosphate [c]<=>[e], encoded by KLMA_60531.
- (S)-malate [cytoplasm] + phosphate [extracellular] => phosphate [cytoplasm] + (S)-malate [extracellular]. antiport: (S)-malate vs phosphate [c]<=>[e], encoded by KLMA_30093.
- phosphate [cytoplasm] + (S)-malate [extracellular] => (S)-malate [cytoplasm] + phosphate [extracellular]. antiport: (S)-malate vs phosphate [c]<=>[e], encoded by KLMA_30093.
- (S)-malate [cytoplasm] + phosphate [extracellular] => phosphate [cytoplasm] + (S)-malate [extracellular]. antiport: (S)-malate vs phosphate [c]<=>[e], encoded by KLMA_20795.
- phosphate [cytoplasm] + (S)-malate [extracellular] => (S)-malate [cytoplasm] + phosphate [extracellular]. antiport: (S)-malate vs phosphate [c]<=>[e], encoded by KLMA_20795.
- (S)-malate [cytoplasm] + phosphate [extracellular] => phosphate [cytoplasm] + (S)-malate [extracellular]. antiport: (S)-malate vs phosphate [c]<=>[e], encoded by KLMA_20485.
- phosphate [cytoplasm] + (S)-malate [extracellular] => (S)-malate [cytoplasm] + phosphate [extracellular]. antiport: (S)-malate vs phosphate [c]<=>[e], encoded by KLMA_20485.
- (S)-malate [cytoplasm] + phosphate [extracellular] => phosphate [cytoplasm] + (S)-malate [extracellular]. antiport: (S)-malate vs phosphate [c]<=>[e], encoded by KLMA_50433.
- phosphate [cytoplasm] + (S)-malate [extracellular] => (S)-malate [cytoplasm] + phosphate [extracellular]. antiport: (S)-malate vs phosphate [c]<=>[e], encoded by KLMA_50433.
- (S)-malate [cytoplasm] + phosphate [mitochondrion] => phosphate [cytoplasm] + (S)-malate [mitochondrion]. antiport: (S)-malate vs phosphate [m]<=>[c], encoded by KLMA_60531.
- phosphate [cytoplasm] + (S)-malate [mitochondrion] => (S)-malate [cytoplasm] + phosphate [mitochondrion]. antiport: (S)-malate vs phosphate [m]<=>[c], encoded by KLMA_60531.
- (S)-malate [cytoplasm] + phosphate [mitochondrion] => phosphate [cytoplasm] + (S)-malate [mitochondrion]. antiport: (S)-malate vs phosphate [m]<=>[c], encoded by KLMA_30093.
- phosphate [cytoplasm] + (S)-malate [mitochondrion] => (S)-malate [cytoplasm] + phosphate [mitochondrion]. antiport: (S)-malate vs phosphate [m]<=>[c], encoded by KLMA_30093.
- (S)-malate [cytoplasm] + phosphate [mitochondrion] => phosphate [cytoplasm] + (S)-malate [mitochondrion]. antiport: (S)-malate vs phosphate [m]<=>[c], encoded by KLMA_20795.
- phosphate [cytoplasm] + (S)-malate [mitochondrion] => (S)-malate [cytoplasm] + phosphate [mitochondrion]. antiport: (S)-malate vs phosphate [m]<=>[c], encoded by KLMA_20795.
- (S)-malate [cytoplasm] + phosphate [mitochondrion] => phosphate [cytoplasm] + (S)-malate [mitochondrion]. antiport: (S)-malate vs phosphate [m]<=>[c], encoded by KLMA_20485.
- phosphate [cytoplasm] + (S)-malate [mitochondrion] => (S)-malate [cytoplasm] + phosphate [mitochondrion]. antiport: (S)-malate vs phosphate [m]<=>[c], encoded by KLMA_20485.
- (S)-malate [cytoplasm] + phosphate [mitochondrion] => phosphate [cytoplasm] + (S)-malate [mitochondrion]. antiport: (S)-malate vs phosphate [m]<=>[c], encoded by KLMA_50433.
- phosphate [cytoplasm] + (S)-malate [mitochondrion] => (S)-malate [cytoplasm] + phosphate [mitochondrion]. antiport: (S)-malate vs phosphate [m]<=>[c], encoded by KLMA_50433.
- (S)-malate [cytoplasm] => (S)-malate [extracellular]. diffusion: (S)-malate [c]<=>[e], encoded by KLMA_20691.
- (S)-malate [extracellular] => (S)-malate [cytoplasm]. diffusion: (S)-malate [c]<=>[e], encoded by KLMA_20691.
- (S)-malate [cytoplasm] => (S)-malate [extracellular]. diffusion: (S)-malate [c]<=>[e], encoded by KLMA_60040.
- (S)-malate [extracellular] => (S)-malate [cytoplasm]. diffusion: (S)-malate [c]<=>[e], encoded by KLMA_60040.
- (S)-malate [cytoplasm] => (S)-malate [extracellular]. diffusion: (S)-malate [c]<=>[e], encoded by KLMA_20459.
- (S)-malate [extracellular] => (S)-malate [cytoplasm]. diffusion: (S)-malate [c]<=>[e], encoded by KLMA_20459.
- (S)-malate [cytoplasm] => (S)-malate [extracellular]. diffusion: (S)-malate [c]<=>[e], encoded by KLMA_80367.
- (S)-malate [extracellular] => (S)-malate [cytoplasm]. diffusion: (S)-malate [c]<=>[e], encoded by KLMA_80367.
- (S)-malate [cytoplasm] => (S)-malate [extracellular]. diffusion: (S)-malate [c]<=>[e], encoded by KLMA_50592.
- (S)-malate [extracellular] => (S)-malate [cytoplasm]. diffusion: (S)-malate [c]<=>[e], encoded by KLMA_50592.
- (S)-malate [cytoplasm] => (S)-malate [extracellular]. diffusion: (S)-malate [c]<=>[e], encoded by KLMA_10712.
- (S)-malate [extracellular] => (S)-malate [cytoplasm]. diffusion: (S)-malate [c]<=>[e], encoded by KLMA_10712.
- (S)-malate [cytoplasm] => (S)-malate [extracellular]. diffusion: (S)-malate [c]<=>[e], encoded by KLMA_50274.
- (S)-malate [extracellular] => (S)-malate [cytoplasm]. diffusion: (S)-malate [c]<=>[e], encoded by KLMA_50274.
- H+ [cytoplasm] + isocitrate [extracellular] => isocitrate [cytoplasm] + H+ [extracellular]. antiport: H+ vs isocitrate [c]<=>[e], encoded by KLMA_30093.
- isocitrate [cytoplasm] + H+ [extracellular] => H+ [cytoplasm] + isocitrate [extracellular]. antiport: H+ vs isocitrate [c]<=>[e], encoded by KLMA_30093.
- H+ [cytoplasm] + isocitrate [extracellular] => isocitrate [cytoplasm] + H+ [extracellular]. antiport: H+ vs isocitrate [c]<=>[e], encoded by KLMA_20795.
- isocitrate [cytoplasm] + H+ [extracellular] => H+ [cytoplasm] + isocitrate [extracellular]. antiport: H+ vs isocitrate [c]<=>[e], encoded by KLMA_20795.
- H+ [cytoplasm] + isocitrate [extracellular] => isocitrate [cytoplasm] + H+ [extracellular]. antiport: H+ vs isocitrate [c]<=>[e], encoded by KLMA_80068.
- isocitrate [cytoplasm] + H+ [extracellular] => H+ [cytoplasm] + isocitrate [extracellular]. antiport: H+ vs isocitrate [c]<=>[e], encoded by KLMA_80068.
- phosphoenolpyruvate [cytoplasm] + H+ [extracellular] + isocitrate [extracellular] => H+ [cytoplasm] + isocitrate [cytoplasm] + phosphoenolpyruvate [extracellular]. antiport: H+, isocitrate vs phosphoenolpyruvate [e]<=>[c], encoded by KLMA_80068.
- H+ [cytoplasm] + isocitrate [cytoplasm] + phosphoenolpyruvate [extracellular] => phosphoenolpyruvate [cytoplasm] + H+ [extracellular] + isocitrate [extracellular]. antiport: H+, isocitrate vs phosphoenolpyruvate [e]<=>[c], encoded by KLMA_80068.
- phosphoenolpyruvate [cytoplasm] + H+ [extracellular] + citrate [extracellular] => H+ [cytoplasm] + citrate [cytoplasm] + phosphoenolpyruvate [extracellular]. antiport: citrate, H+ vs phosphoenolpyruvate [e]<=>[c], encoded by KLMA_80068.
- citrate [cytoplasm] + H+ [extracellular] => H+ [cytoplasm] + citrate [extracellular]. antiport: citrate vs H+ [e]<=>[c], encoded by KLMA_70354.
- H+ [extracellular] + citrate [extracellular] => H+ [cytoplasm] + citrate [cytoplasm]. symport: citrate, H+ [e]=>[c], encoded by KLMA_40419.
- citrate [cytoplasm] + H+ [extracellular] => H+ [cytoplasm] + citrate [extracellular]. antiport: citrate vs H+ [e]<=>[c], encoded by KLMA_60531.